One subsystem of Lactobacillus acidophilus CFH (Tjmoutinho/Lactobacillus), a genome-scale metabolic model of Lactobacillus acidophilus CFH: 12 reactions and 8 genes.
The model file names no subsystems; reactions are grouped by the subsystem or pathway that their identifiers have in BiGG, VMH, KEGG or MetaCyc, so a group may be only a fragment of its pathway.

- UTP + D-Tagatose 6-phosphate ⇌ UDP + H+ + D-Tagatose 1,6-biphosphate in the cytosol. UTP:D-Tagatose 6-phosphate 1-phosphotransferase (EC 2.7.1.11), encoded by 1421011_._3_._peg_._844.
- CTP + D-Tagatose 6-phosphate ⇌ H+ + CDP + D-Tagatose 1,6-biphosphate in the cytosol. CTP:D-Tagatose 6-phosphate 1-phosphotransferase (EC 2.7.1.11), encoded by 1421011_._3_._peg_._844.
- ATP + D-Tagatose 6-phosphate ⇌ ADP + H+ + D-Tagatose 1,6-biphosphate in the cytosol. ATP:D-tagatose-6-phosphate 1-phosphotransferase (EC 2.7.1.11, 2.7.1.144, 2.7.1.56), encoded by 1421011_._3_._peg_._1042 or 1421011_._3_._peg_._844 or 1421011_._3_._peg_._65.
- ITP + D-Tagatose 6-phosphate ⇌ H+ + IDP + D-Tagatose 1,6-biphosphate in the cytosol. ITP:D-Tagatose 6-phosphate 1-phosphotransferase (EC 2.7.1.11), encoded by 1421011_._3_._peg_._844.
- H2O + Stachyose → Galactose + Melitose in the cytosol. a-galactosidase (stachyose) (EC 3.2.1.22), encoded by 1421011_._3_._peg_._48.
- H2O + Melibiose ⇌ D-Glucose + Galactose in the cytosol. melibiose galactohydrolase (EC 3.2.1.22), encoded by 1421011_._3_._peg_._48.
- ATP + Galactose ⇌ ADP + H+ + D-Galactose 1-phosphate in the cytosol. ATP:D-galactose 1-phosphotransferase (EC 2.7.1.6), encoded by 1421011_._3_._peg_._65.
- UTP + D-Galactose 1-phosphate ⇌ PPi + UDP-galactose in the cytosol. UTP:alpha-D-galactose-1-phosphate uridylyltransferase (EC 2.7.7.10), encoded by 1421011_._3_._peg_._64.
- UDP-galactose ⇌ UDP-D-galacto-1,4-furanose in the cytosol. UDP-D-galactopyranose furanomutase (EC 5.4.99.9), encoded by 1421011_._3_._peg_._829 or 1421011_._3_._peg_._830.
- H2O + Melitose → Sucrose + Galactose in the cytosol. Raffinose galactohydrolase (EC 3.2.1.22), encoded by 1421011_._3_._peg_._48.
- H2O + Sucrose → D-Glucose + D-Fructose in the cytosol. sucrose glucohydrolase (EC 3.2.1.10, 3.2.1.20, 3.2.1.48), encoded by 1421011_._3_._peg_._312.
- H2O + Manninotriose → Galactose + Melibiose in the cytosol. rxn03838 (EC 3.2.1.22), encoded by 1421011_._3_._peg_._48.

Subsystem: Galactose metabolism